GCA_900447045.1 (dienerlab/2026_strain_course): pyruvate fermentation to butanol I
Organism: an organism or community that the file does not name
55 reactions and 10 genes.

- NADP + Ethanol ⇌ H+ + NADPH + Acetaldehyde in the cytosol. Ethanol:NADP+ oxidoreductase (EC 1.1.1.2), encoded by UAWH01000005_1_831 or UAWH01000014_1_1129 or UAWH01000014_1_374 or UAWH01000015_1_331.
- CoA + 3-Oxoadipyl-CoA → Acetyl-CoA + Succinyl-CoA in the cytosol. Succinyl-CoA:acetyl-CoA C-acyltransferase (EC 2.3.1.16, 2.3.1.9), encoded by UAWH01000005_1_239.
- 2 Acetyl-CoA ⇌ CoA + Acetoacetyl-CoA in the cytosol. Acetyl-CoA:acetyl-CoA C-acetyltransferase (EC 2.3.1.16, 2.3.1.9), encoded by UAWH01000005_1_239.
- NAD + (S)-3-Hydroxybutyryl-CoA ⇌ H+ + NADH + Acetoacetyl-CoA in the cytosol. (S)-3-Hydroxybutanoyl-CoA:NAD+ oxidoreductase (EC 1.1.1.35), encoded by UAWH01000014_1_138.
- Acetyl-CoA + Propionyl-CoA ⇌ CoA + 2-Methylacetoacetyl-CoA in the cytosol. acetyl-CoA:propanoyl-CoA 2-C-acetyltransferase (EC 2.3.1.16, 2.3.1.9), encoded by UAWH01000005_1_239.
- Acetyl-CoA + Butyryl-CoA ⇌ CoA + 3-Oxohexanoyl-CoA in the cytosol. butanoyl-CoA:acetyl-CoA C-butanoyltransferase (EC 2.3.1.16, 2.3.1.9), encoded by UAWH01000005_1_239.
- NAD + (S)-Hydroxyhexanoyl-CoA ⇌ H+ + NADH + 3-Oxohexanoyl-CoA in the cytosol. (S)-Hydroxyhexanoyl-CoA:NAD+ oxidoreductase (EC 1.1.1.35), encoded by UAWH01000014_1_138.
- Acetyl-CoA + Octanoyl-CoA ⇌ CoA + 3-Oxodecanoyl-CoA in the cytosol. Octanoyl-CoA:acetyl-CoA C-acyltransferase (EC 2.3.1.16, 2.3.1.9), encoded by UAWH01000005_1_239.
- NAD + (S)-Hydroxydecanoyl-CoA ⇌ H+ + NADH + 3-Oxodecanoyl-CoA in the cytosol. (S)-Hydroxydecanoyl-CoA:NAD+ oxidoreductase (EC 1.1.1.35), encoded by UAWH01000014_1_138.
- Acetyl-CoA + Myristoyl-CoA ⇌ CoA + 3-Oxopalmitoyl-CoA in the cytosol. myristoyl-CoA:acetylCoA C-myristoyltransferase (EC 2.3.1.16, 2.3.1.9), encoded by UAWH01000005_1_239.
- NAD + (S)-3-Hydroxyhexadecanoyl-CoA ⇌ H+ + NADH + 3-Oxopalmitoyl-CoA in the cytosol. (S)-3-Hydroxyhexadecanoyl-CoA:NAD+ oxidoreductase (EC 1.1.1.35), encoded by UAWH01000014_1_138.
- Acetyl-CoA + Decanoyl-CoA ⇌ CoA + 3-Oxododecanoyl-CoA in the cytosol. Decanoyl-CoA:acetyl-CoA C-acyltransferase (EC 2.3.1.16, 2.3.1.9), encoded by UAWH01000005_1_239.
- NAD + (S)-3-Hydroxydodecanoyl-CoA ⇌ H+ + NADH + 3-Oxododecanoyl-CoA in the cytosol. (S)-3-Hydroxydodecanoyl-CoA:NAD+ oxidoreductase (EC 1.1.1.35), encoded by UAWH01000014_1_138.
- Acetyl-CoA + Hexanoyl-CoA ⇌ CoA + 3-Oxooctanoyl-CoA in the cytosol. Hexanoyl-CoA:acetyl-CoA C-acyltransferase (EC 2.3.1.16, 2.3.1.9), encoded by UAWH01000005_1_239.
- NAD + (S)-Hydroxyoctanoyl-CoA ⇌ H+ + NADH + 3-Oxooctanoyl-CoA in the cytosol. (S)-Hydroxyoctanoyl-CoA:NAD+ oxidoreductase (EC 1.1.1.35), encoded by UAWH01000014_1_138.
- CoA + Benzoyl acetyl-CoA ⇌ H+ + Acetyl-CoA + Benzoyl-CoA in the cytosol. rxn03796 (EC 2.3.1.16, 2.3.1.9), encoded by UAWH01000005_1_239.
- Acetyl-CoA + Acyl-CoA ⇌ CoA + 3-Oxoacyl-CoA in the cytosol. Acyl-CoA:acetyl-CoA C-acyltransferase (EC 2.3.1.16, 2.3.1.9), encoded by UAWH01000005_1_239.
- NAD + (S)-3-Hydroxyacyl-CoA ⇌ H+ + NADH + 3-Oxoacyl-CoA in the cytosol. (3S)-3-Hydroxyacyl-CoA:NAD+ oxidoreductase (EC 1.1.1.35), encoded by UAWH01000014_1_138.
- H+ + CO2 + Acetyl-CoA + 2 Reducedferredoxin ⇌ Pyruvate + CoA + 2 Oxidizedferredoxin in the cytosol. pyruvate ferredoxin oxidoreductase (EC 1.2.7.1), no gene assigned.
- 2 H+ + Pyruvate + CoA + FMN → CO2 + Acetyl-CoA + FMNH2 in the cytosol. PDH2 (EC 1.2.7.1), no gene assigned.
- Acetyl-CoA + Lauroyl-CoA ⇌ CoA + 3-Oxotetradecanoyl-CoA in the cytosol. Lauroyl-CoA:acetyl-CoA C-acyltransferase (EC 2.3.1.16, 2.3.1.9), encoded by UAWH01000005_1_239.
- H+ + NADH + 3-Oxotetradecanoyl-CoA → NAD + (S)-3-Hydroxytetradecanoyl-CoA in the cytosol. (S)-3-Hydroxytetradecanoyl-CoA:NAD+ oxidoreductase (EC 1.1.1.35), encoded by UAWH01000014_1_138.
- Acetyl-CoA + OPC6-CoA ⇌ CoA + 3-Oxo-OPC8-CoA in the cytosol. rxn07681 (EC 2.3.1.16, 2.3.1.9), encoded by UAWH01000005_1_239.
- NAD + 3-Hydroxy-OPC8-CoA ⇌ H+ + NADH + 3-Oxo-OPC8-CoA in the cytosol. rxn07680 (EC 1.1.1.35), encoded by UAWH01000014_1_138.
- Acetyl-CoA + OPC4-CoA ⇌ CoA + 3-Oxo-OPC6-CoA in the cytosol. rxn07685 (EC 2.3.1.16, 2.3.1.9), encoded by UAWH01000005_1_239.
- NAD + 3-Hydroxy-OPC6-CoA ⇌ H+ + NADH + 3-Oxo-OPC6-CoA in the cytosol. rxn07684 (EC 1.1.1.35), encoded by UAWH01000014_1_138.
- Acetyl-CoA + (+)-7-Isojasmonic acid CoA ⇌ CoA + 3-Oxo-OPC4-CoA in the cytosol. rxn07689 (EC 2.3.1.16, 2.3.1.9), encoded by UAWH01000005_1_239.
- NAD + 3-Hydroxy-OPC4-CoA ⇌ H+ + NADH + 3-Oxo-OPC4-CoA in the cytosol. rxn07688 (EC 1.1.1.35), encoded by UAWH01000014_1_138.
- Acetyl-CoA + (4Z,7Z,10Z,13Z,16Z,19Z)-Docosahexaenoyl-CoA ⇌ CoA + (6Z,9Z,12Z,15Z,18Z,21Z)-3-Oxotetracosahexa-6,9,12,15,18,21-enoyl-CoA in the cytosol. rxn07727 (EC 2.3.1.16, 2.3.1.9), encoded by UAWH01000005_1_239.
- Acetyl-CoA + (4Z,7Z,10Z,13Z,16Z)-Docosapentaenoyl-CoA ⇌ CoA + (6Z,9Z,12Z,15Z,18Z)-3-Oxotetracosapenta-6,9,12,15,18-enoyl-CoA in the cytosol. rxn07743 (EC 2.3.1.16, 2.3.1.9), encoded by UAWH01000005_1_239.
- CoA + 7-Methyl-3-oxo-6-octenoyl-CoA ⇌ Acetyl-CoA + 5-Methylhex-4-enoyl-CoA in the cytosol. 7-methyl-3-oxo-6-octenoyl-CoA:acetyl-CoA C-acyltransferase (EC 2.3.1.16, 2.3.1.9), encoded by UAWH01000005_1_239.
- CoA + 5-Methyl-3-oxo-4-hexenoyl-CoA ⇌ H+ + Acetyl-CoA + Dimethylacryloyl-CoA in the cytosol. 3-methylcrotonyl-CoA:acetyl-CoA C-acyltransferase (EC 2.3.1.16, 2.3.1.9), encoded by UAWH01000005_1_239.
- CoA + 2-Oxobutyrate + 2 Oxidizedferredoxin → H+ + CO2 + Propionyl-CoA + 2 Reducedferredoxin in the cytosol. 2-oxobutanoate:ferredoxin 2-oxidoreductase (CoA-propionylating) (EC 1.2.7.1), no gene assigned.
- 2 NADH + Crotonyl-CoA + 2 Oxidizedferredoxin → 2 NAD + Butyryl-CoA + 2 Reducedferredoxin in the cytosol. Butyryl-CoA dehydrogenase (Etf complex) (EC 1.3.1.109), encoded by UAWH01000014_1_136 or UAWH01000014_1_137.
- NAD + CoA + Butanal ⇌ H+ + NADH + Butyryl-CoA in the cytosol. butanal:NAD+ oxidoreductase (CoA-acylating) (EC 1.2.1.57), encoded by UAWH01000014_1_374.
- NADP + CoA + Butanal ⇌ H+ + NADPH + Butyryl-CoA in the cytosol. butanal:NADP+ oxidoreductase (CoA-acylating) (EC 1.2.1.57), encoded by UAWH01000014_1_374.
- NADP + Glycerol ⇌ H+ + NADPH + D-Glyceraldehyde in the cytosol. Glycerol:NADP+ oxidoreductase (EC 1.1.1.2), encoded by UAWH01000005_1_831 or UAWH01000014_1_1129 or UAWH01000014_1_374 or UAWH01000015_1_14 or UAWH01000015_1_331.
- NADPH + Mevaldate → NADP + Mevalonic acid in the cytosol. (R)-Mevalonate:NADP+ oxidoreductase (EC 1.1.1.2), encoded by UAWH01000005_1_831 or UAWH01000014_1_1129 or UAWH01000014_1_374 or UAWH01000015_1_331.
- NADP + Tryptophol ⇌ H+ + NADPH + Indoleacetaldehyde in the cytosol. indole-3-ethanol:NADP+ oxidoreductase (EC 1.1.1.2), encoded by UAWH01000005_1_831 or UAWH01000014_1_1129 or UAWH01000014_1_374 or UAWH01000015_1_331.
- (S)-3-Hydroxybutyryl-CoA ⇌ H2O + Crotonyl-CoA in the cytosol. (S)-3-Hydroxybutanoyl-CoA hydro-lyase (EC 4.2.1.55), encoded by UAWH01000014_1_134.
- (R)-3-Hydroxybutanoyl-CoA ⇌ H2O + Crotonyl-CoA in the cytosol. (3R)-3-Hydroxybutanoyl-CoA hydro-lyase (EC 4.2.1.55), encoded by UAWH01000014_1_134.
- H2O + H+ + Crotonyl-CoA ⇌ 3-Hydroxybutanoyl-CoA in the cytosol. rxn03874 (EC 4.2.1.55), encoded by UAWH01000014_1_134.
- H+ + NADH + Butanal ⇌ NAD + n-Butanol in the cytosol. rxn02527 (EC 1.1.1.-), encoded by UAWH01000005_1_831 or UAWH01000014_1_1129 or UAWH01000014_1_374 or UAWH01000015_1_331.
- H+ + NADPH + Butanal ⇌ NADP + n-Butanol in the cytosol. rxn02528 (EC 1.1.1.2), encoded by UAWH01000005_1_831 or UAWH01000014_1_1129 or UAWH01000014_1_374 or UAWH01000015_1_331.
- NAD + 3alpha,7alpha,24-Trihydroxy-5beta-cholestanoyl-CoA ⇌ H+ + NADH + 3alpha,7alpha-Dihydroxy-5beta-24-oxocholestanoyl-CoA in the cytosol. 3alpha,7alpha,24-trihydroxy-5beta-cholestanoyl-CoA:NAD+ oxidoreductase (EC 1.1.1.35), encoded by UAWH01000014_1_138.
- CoA + 3alpha,7alpha-Dihydroxy-5beta-24-oxocholestanoyl-CoA → Propionyl-CoA + Chenodeoxyglycocholoyl-CoA in the cytosol. acetyl-CoA C-acyltransferase, putative / 3-ketoacyl-CoA thiolase, putative (EC 2.3.1.16, 2.3.1.9), encoded by UAWH01000005_1_239.
- NAD + 3alpha,7alpha,12alpha,24-Tetrahydroxy-5beta-cholestanoyl-CoA ⇌ H+ + NADH + 3alpha,7alpha,12alpha-Trihydroxy-5beta-24-oxocholestanoyl-CoA in the cytosol. 3alpha,7alpha,12alpha,24-tetrahydroxy-5beta-cholestanoyl-CoA:NAD+ oxidoreductase (EC 1.1.1.35), encoded by UAWH01000014_1_138.
- NAD + (24R,25R)-3alpha,7alpha,12alpha,24-Tetrahydroxy-5beta-cholestan-26- oyl-CoA ⇌ H+ + NADH + 3alpha,7alpha,12alpha-Trihydroxy-5beta-24-oxocholestanoyl-CoA in the cytosol. 3alpha,7alpha,12alpha,24-tetrahydroxy-5beta-cholestanoyl-CoA:NAD+ oxidoreductase (EC 1.1.1.35), encoded by UAWH01000014_1_138.
- NADP + 6-Hydroxyhexanoate ⇌ H+ + NADPH + 6-Oxohexanoate in the cytosol. 6-Hydroxyhexanoate:NADP+ oxidoreductase (EC 1.1.1.2), encoded by UAWH01000005_1_831 or UAWH01000014_1_1129 or UAWH01000014_1_374 or UAWH01000015_1_331.
- NAD + (Hydroxymethylphenyl)succinyl-CoA ⇌ H+ + NADH + Benzoylsuccinyl-CoA in the cytosol. (3S)-3-Hydroxyacyl-CoA:NAD+ oxidoreductase (EC 1.1.1.35), encoded by UAWH01000014_1_138.
- H+ + NADH + 3-Oxoadipyl-CoA → NAD + (3S)-3-Hydroxyadipyl-CoA in the cytosol. (S)-3-hydroxyacyl-CoA:NAD+ oxidoreductase (EC 1.1.1.35), encoded by UAWH01000014_1_138.
- NAD + 3-Hydroxy-5-methylhex-4-enoyl-CoA ⇌ H+ + NADH + 5-Methyl-3-oxo-4-hexenoyl-CoA in the cytosol. 3-hydroxy-5-methylhex-4-enoyl-CoA:NAD+ oxidoreductase (EC 1.1.1.35), encoded by UAWH01000014_1_138.
- NAD + (S)-3-Hydroxyoctadecanoyl-CoA → H+ + NADH + 3-Oxostearoyl-CoA in the cytosol. 3-hydroxyacyl-CoA dehydrogenase (3-oxooctadecanoyl-CoA) (EC 1.1.1.35), encoded by UAWH01000014_1_138.
- CoA + 3-Oxostearoyl-CoA → H+ + Acetyl-CoA + Palmitoyl-CoA in the cytosol. 3-ketoacyl-CoA thiolase (EC 2.3.1.16, 2.3.1.9), encoded by UAWH01000005_1_239.
- NAD + (2R)-3-hydroxy-2-methylpropanoate ⇌ H+ + NADH + (2S)-2-methyl-3-oxopropanoate in the cytosol. 3-Hydroxy-2-methylpropanoate:NAD+ oxidoreductase (EC 1.1.1.35), encoded by UAWH01000014_1_138.

Genes: UAWH01000005_1_239, UAWH01000005_1_831, UAWH01000014_1_1129, UAWH01000014_1_374, UAWH01000015_1_331, UAWH01000015_1_14, UAWH01000014_1_138, UAWH01000014_1_134, UAWH01000014_1_136, UAWH01000014_1_137